Nitrogen metabolism in Bacteroides salanitronis DSM 18170
Subsystem of EMBL GEMs Bacteroides salanitronis DSM 18170, a genome-scale metabolic model of Bacteroides salanitronis DSM 18170. It holds 5 reactions and 4 genes.
The model file names no subsystems; reactions are grouped by the subsystem or pathway that their identifiers have in BiGG, VMH, KEGG or MetaCyc, so a group may be only a fragment of its pathway.

1. Agmatine deaminase, EC 3.5.3.12
   Agmatine + H2O -> H+ + Ammonium + N-Carbamoylputrescine  (cytosol)
   Genes: WP_013616835.1

2. N-carbamoylputrescine amidohydrolase
   2 H+ + 2 H2O + N-Carbamoylputrescine -> Bicarbonate + Ammonium + Putrescine  (cytosol)
   Genes: WP_013616836.1

3. Allantoinase, EC 3.5.2.5
   Allantoin + H2O -> Allantoate + H+  (cytosol)
   Genes: WP_013616271.1

4. GLYCL 2, EC 2.1.2.10
   CO2 + 5,10-Methylenetetrahydrofolate + NADH + Ammonium -> Glycine + NAD+ + 5,6,7,8-Tetrahydrofolate  (cytosol)
   Genes: WP_013619287.1

5. Ureidoglycolate hydrolase, EC 3.5.3.19
   2 H+ + H2O + (-)-Ureidoglycolate -> CO2 + Glyoxylate + 2 Ammonium  (cytosol)

Genes: WP_013616835.1, WP_013616271.1, WP_013616836.1, WP_013619287.1